Folate biosynthesis in Propionibacterium acnes ATCC 11828
Subsystem of Path2Models BMID000000142458, a genome-scale metabolic model of Propionibacterium acnes ATCC 11828. It holds 21 reactions and 11 genes.
The model assigns no subsystems; reactions are grouped by the KEGG pathway of their KEGG reaction, so a group may be only a fragment of its pathway. Arrows are two-way because the pipeline did not curate directions.

- H(+) + NADH(2-) + folate ⇌ dihydrofolate(2-) + NAD(+) in the intracellular. dihydrofolate:NAD+ oxidoreductase (EC 1.5.1.3), encoded by TIIST44_01165.
- H(+) + NADH(2-) + dihydrofolate(2-) ⇌ (6S)-5,6,7,8-tetrahydrofolate + NAD(+) in the intracellular. 5,6,7,8-tetrahydrofolate:NAD+ oxidoreductase (EC 1.5.1.3), encoded by TIIST44_01165.
- 2 H(+) + 2 NADH(2-) + folate ⇌ (6S)-5,6,7,8-tetrahydrofolate + 2 NAD(+) in the intracellular. 5,6,7,8-tetrahydrofolate:NAD+ oxidoreductase (EC 1.5.1.3), encoded by TIIST44_01165.
- H(+) + dihydrofolate(2-) + NADPH ⇌ NADP(+) + (6S)-5,6,7,8-tetrahydrofolate in the intracellular. 5,6,7,8-tetrahydrofolate:NADP+ oxidoreductase (EC 1.5.1.3), encoded by TIIST44_01165.
- H(+) + NADPH + folate ⇌ dihydrofolate(2-) + NADP(+) in the intracellular. dihydrofolate:NADP+ oxidoreductase (EC 1.5.1.3), encoded by TIIST44_01165.
- H(+) + dihydrofolate(2-) + ADP + phosphate ⇌ ATP + L-glutamate + 7,8-dihydropteroate in the intracellular. 7,8-dihydropteroate:L-glutamate ligase (ADP-forming) (EC 6.3.2.12, 6.3.2.17), encoded by TIIST44_10370.
- 2-Amino-4-hydroxy-6-hydroxymethyl-7,8-dihydropteridine diphosphate + 4-aminobenzoate ⇌ diphosphate(3-) + 7,8-dihydropteroate in the intracellular. 2-amino-4-hydroxy-6-hydroxymethyl-7,8-dihydropteridine-diphosphate:4-aminobenzoate 2-amino-4-hydroxydihydropteridine-6-methenyltransferase (EC 2.5.1.15), encoded by TIIST44_06050.
- H2O + 7,8-dihydropteroate ⇌ 4-aminobenzoate + 2-amino-6-(hydroxymethyl)-7,8-dihydropteridin-4-ol in the intracellular. 2-amino-4-hydroxy-6-hydroxymethyl-7,8-dihydropteridine:4-aminobenzoate 2-amino-4-hydroxydihydropteridine-6-methenyltransferase (EC 2.5.1.15), encoded by TIIST44_06050.
- H(+) + 2-Amino-4-hydroxy-6-hydroxymethyl-7,8-dihydropteridine diphosphate + AMP ⇌ ATP + 2-amino-6-(hydroxymethyl)-7,8-dihydropteridin-4-ol in the intracellular. ATP:2-amino-4-hydroxy-6-hydroxymethyl-7,8-dihydropteridine 6'-pyrophosphotransferase (EC 2.7.6.3), encoded by TIIST44_06060.
- 7,8-dihydroneopterin ⇌ glycolaldehyde + 2-amino-6-(hydroxymethyl)-7,8-dihydropteridin-4-ol in the intracellular. 2-amino-4-hydroxy-6-(D-erythro-1,2,3-trihydroxypropyl)-7,8-dihydropteridine glycolaldehyde-lyase (EC 4.1.2.25), encoded by TIIST44_06055.
- H(+) + pyruvate + 4-aminobenzoate ⇌ 4-amino-4-deoxychorismate(1-) in the intracellular. 4-amino-4-deoxychorismate pyruvate-lyase (EC 4.1.3.38), encoded by TIIST44_04110.
- chorismate(2-) + L-glutamine zwitterion ⇌ 4-amino-4-deoxychorismate(1-) + L-glutamate in the intracellular. chorismate:L-glutamine aminotransferase (EC 2.6.1.85), encoded by TIIST44_02660.
- Tetrahydrofolyl-[Glu](n) + ATP + L-glutamate ⇌ Tetrahydrofolyl-[Glu](n) + ADP + phosphate in the intracellular. Tetrahydrofolyl-[Glu](n):L-glutamate gamma-ligase (ADP-forming) (EC 6.3.2.17), encoded by TIIST44_10370.
- ATP + (6S)-5,6,7,8-tetrahydrofolate + L-glutamate ⇌ a tetrahydrofolate-glutamate + ADP + phosphate in the intracellular. Tetrahydrofolate:L-glutamate gamma-ligase (ADP-forming) (EC 6.3.2.17), encoded by TIIST44_10370.
- H2O + GTP ⇌ diphosphate(3-) + cyclic pyranopterin monophosphate hydrate in the intracellular. GTP 8,9-lyase (cyclic pyranopterin monophosphate-forming) (EC 4.1.99.18), encoded by TIIST44_07260 or TIIST44_07280.
- cyclic pyranopterin monophosphate hydrate + 2 a sulfur acceptor ⇌ Molybdopterin in the intracellular. R09395, encoded by TIIST44_07270.
- 2 H(+) + 2 NADPH + folate ⇌ 2 NADP(+) + (6S)-5,6,7,8-tetrahydrofolate in the intracellular. 5,6,7,8-tetrahydrofolate:NADP+ oxidoreductase (EC 1.5.1.3), encoded by TIIST44_01165.
- H(+) + H2O + 7,8-dihydroneopterin 3'-triphosphate(4-) ⇌ 2,5-Diamino-6-(5'-triphosphoryl-3',4'-trihydroxy-2'-oxopentyl)- amino-4-oxopyrimidine in the intracellular. 2-Amino-4-hydroxy-6-(erythro-1,2,3-trihydroxypropyl) dihydropteridine triphosphate hydrolase (EC 3.5.4.16), encoded by TIIST44_06005.
- H(+) + triaminopyrimidine triphosphate ⇌ 2,5-Diamino-6-(5'-triphosphoryl-3',4'-trihydroxy-2'-oxopentyl)- amino-4-oxopyrimidine in the intracellular. 2,5-Diaminopyrimidine nucleoside triphosphate mutase (EC 3.5.4.16), encoded by TIIST44_06005.
- H(+) + H2O + GTP ⇌ Formamidopyrimidine nucleoside triphosphate in the intracellular. GTP 8,9-hydrolase (EC 3.5.4.16), encoded by TIIST44_06005.
- H2O + Formamidopyrimidine nucleoside triphosphate ⇌ 2 H(+) + formate + triaminopyrimidine triphosphate in the intracellular. formamidopyrimidine nucleoside triphosphate amidohydrolase (EC 3.5.4.16), encoded by TIIST44_06005.